Flavonoid biosynthesis in an organism or community that the file does not name
Subsystem of CHOtestFastaAA_SEED_model (natJimenez/eukaryo_methods), a genome-scale metabolic model of an organism or community that the file does not name. It holds 4 reactions and 3 genes.
The model file names no subsystems; reactions are grouped by the subsystem or pathway that their identifiers have in BiGG, VMH, KEGG or MetaCyc, so a group may be only a fragment of its pathway.

- 3 H+ + 3 Malonyl-CoA + 4-Coumaroyl-CoA -> 4 CoA + 3 CO2 + Isosalipurpol in the cytosol_0. Malonyl-CoA:4-Coumaroyl-CoA malonyltransferase(cyclizing) (EC 2.3.1.74), encoded by EGW10119.1 or EGW12802.1.
- 3 H+ + 3 Malonyl-CoA + 4-Coumaroyl-CoA -> 4 CoA + 3 CO2 + Isosalipurpol in the nucleus_0. Malonyl-CoA:4-Coumaroyl-CoA malonyltransferase(cyclizing) (EC 2.3.1.74), encoded by EGW12802.1 or EGW10119.1.
- 3 H+ + 3 Malonyl-CoA + 4-Coumaroyl-CoA -> 4 CoA + 3 CO2 + Isosalipurpol in the endoplasmic_Reticulum_0. Malonyl-CoA:4-Coumaroyl-CoA malonyltransferase(cyclizing) (EC 2.3.1.74), encoded by EGW10119.1 or EGW12802.1.
- NADPH + O2 + H+ + Naringenin -> H2O + NADP + Eriodictyol in the endoplasmic_Reticulum_0. flavonoid,NADPH:oxygen oxidoreductase (3'-hydroxylating) (EC 1.14.13.21, 1.14.13.88), encoded by EGV97542.1.